Fatty acid synthesis in Staphylococcus epidermidis NIHLM067
Subsystem of AGORA2 Staphylococcus epidermidis NIHLM067, a genome-scale metabolic model of Staphylococcus epidermidis NIHLM067, version 2.01. It holds 120 reactions and 14 genes.

reaction | equation | compartment | EC | gene rule | PMID
3OAS2M3: 2-methylpropionyl-ACPmalonyl-[acyl-carrier-protein] C-acyltransferase (decarboxylating) | 2-methylpropionyl-ACP,isobutyryl-ACP + H+ + Malonyl-[acyl-carrier protein] -> 4-methyl-3-oxo-pentanoyl-ACP + acyl carrier protein + CO2 | cytosol | 2.3.1.41 | HMPREF9991_RS00155 and HMPREF9991_RS00160 | -
3OAR4M5: 4-methyl-3-oxo-pentanoyl-ACPNADP+ oxidoreductase | 4-methyl-3-oxo-pentanoyl-ACP + H+ + NADPH <-> 4-methyl-3-hydroxy-pentanoyl-ACP + NADP+ | cytosol | 1.1.1.100 | HMPREF9991_RS06485 or HMPREF9991_RS09085 | -
3OAS3M4: 3-methylbutanoyl-ACPmalonyl-[acyl-carrier-protein] C-acyltransferase (decarboxylating) | 3-methylbutanoyl-ACP,isovaleryl-ACP + H+ + Malonyl-[acyl-carrier protein] -> 5-methyl-3-oxo-hexanoyl-ACP + acyl carrier protein + CO2 | cytosol | 2.3.1.41 | HMPREF9991_RS00155 and HMPREF9991_RS00160 | -
3OAR5M6: 5-methyl-3-oxo-hexanoyl-ACPNADP+ oxidoreductase | 5-methyl-3-oxo-hexanoyl-ACP + H+ + NADPH <-> 5-methyl-3-hydroxy-hexanoyl-ACP + NADP+ | cytosol | 1.1.1.100 | HMPREF9991_RS06485 or HMPREF9991_RS09085 | -
3HAD5M6: 5-methyl-3-hydroxy-hexanoyl-ACP hydro-lyase | 5-methyl-3-hydroxy-hexanoyl-ACP -> 5-methyl-trans-hex-2-enoyl-ACP + H2O | cytosol | 4.2.1.59 | - | -
EAR5M6x: 5-methyl-trans-hex-2-enoyl-ACPNAD+ oxidoreductase (A-specific) | 5-methyl-trans-hex-2-enoyl-ACP + H+ + NADH -> 5-methyl-hexanoyl-ACP + NAD+ | cytosol | 1.3.1.9 | HMPREF9991_RS08430 or HMPREF9991_RS00230 | -
3OAS5M6: 5-methyl-hexanoyl-ACPmalonyl-[acyl-carrier-protein] C-acyltransferase (decarboxylating) | 5-methyl-hexanoyl-ACP + H+ + Malonyl-[acyl-carrier protein] -> 7-methyl-3-oxo-octanoyl-ACP + acyl carrier protein + CO2 | cytosol | 2.3.1.41 | HMPREF9991_RS00160 and HMPREF9991_RS00155 | -
3OAR7M8: 7-methyl-3-oxo-octanoyl-ACPNADP+ oxidoreductase | 7-methyl-3-oxo-octanoyl-ACP + H+ + NADPH <-> 7-methyl-3-hydroxy-octanoyl-ACP + NADP+ | cytosol | 1.1.1.100 | HMPREF9991_RS06485 or HMPREF9991_RS09085 | -
3HAD7M8: 7-methyl-3-hydroxy-octanoyl-ACP hydro-lyase | 7-methyl-3-hydroxy-octanoyl-ACP -> 7-methyl-trans-oct-2-enoyl-ACP + H2O | cytosol | 4.2.1.59 | - | -
EAR7M8x: 7-methyl-trans-oct-2-enoyl-ACPNAD+ oxidoreductase (A-specific) | 7-methyl-trans-oct-2-enoyl-ACP + H+ + NADH -> 7-methyl-octanoyl-ACP + NAD+ | cytosol | 1.3.1.9 | HMPREF9991_RS08430 or HMPREF9991_RS00230 | -
3OAS7M8: 7-methyl-octanoyl-ACPmalonyl-[acyl-carrier-protein] C-acyltransferase (decarboxylating) | 7-methyl-octanoyl-ACP + H+ + Malonyl-[acyl-carrier protein] -> 9-methyl-3-oxo-decanoyl-ACP + acyl carrier protein + CO2 | cytosol | 2.3.1.41 | HMPREF9991_RS00160 and HMPREF9991_RS00155 | -
3OAR9M10: 9-methyl-3-oxo-decanoyl-ACPNADP+ oxidoreductase | 9-methyl-3-oxo-decanoyl-ACP + H+ + NADPH <-> 9-methyl-3-hydroxy-decanoyl-ACP + NADP+ | cytosol | 1.1.1.100 | HMPREF9991_RS06485 or HMPREF9991_RS09085 | -
3HAD9M10: 9-methyl-3-hydroxy-decanoyl-ACP hydro-lyase | 9-methyl-3-hydroxy-decanoyl-ACP -> 9-methyl-trans-dec-2-enoyl-ACP + H2O | cytosol | 4.2.1.59 | - | -
EAR9M10x: 9-methyl-trans-dec-2-enoyl-ACPNAD+ oxidoreductase (A-specific) | 9-methyl-trans-dec-2-enoyl-ACP + H+ + NADH -> 9-methyl-decanoyl-ACP + NAD+ | cytosol | 1.3.1.9 | HMPREF9991_RS00230 or HMPREF9991_RS08430 | -
3OAS9M10: 9-methyl-decanoyl-ACPmalonyl-[acyl-carrier-protein] C-acyltransferase (decarboxylating) | 9-methyl-decanoyl-ACP + H+ + Malonyl-[acyl-carrier protein] -> 11-methyl-3-oxo-dodecanoyl-ACP + acyl carrier protein + CO2 | cytosol | 2.3.1.41 | HMPREF9991_RS00155 and HMPREF9991_RS00160 | -
3OAR11M12: 11-methyl-3-oxo-dodecanoyl-ACPNADP+ oxidoreductase | 11-methyl-3-oxo-dodecanoyl-ACP + H+ + NADPH <-> 11-methyl-3-hydroxy-dodecanoyl-ACP + NADP+ | cytosol | 1.1.1.100 | HMPREF9991_RS06485 or HMPREF9991_RS09085 | -
3HAD11M12: 11-methyl-3-hydroxy-dodecanoyl-ACP hydro-lyase | 11-methyl-3-hydroxy-dodecanoyl-ACP -> 11-methyl-trans-dodec-2-enoyl-ACP + H2O | cytosol | 4.2.1.59 | - | -
EAR11M12x: 11-methyl-trans-dodec-2-enoyl-ACPNAD+ oxidoreductase (A-specific) | 11-methyl-trans-dodec-2-enoyl-ACP + H+ + NADH -> 11-methyl-dodecanoyl-ACP + NAD+ | cytosol | 1.3.1.9 | HMPREF9991_RS08430 or HMPREF9991_RS00230 | -
3OAS11M12: 11-methyl-dodecanoyl-ACPmalonyl-[acyl-carrier-protein] C-acyltransferase (decarboxylating) | 11-methyl-dodecanoyl-ACP + H+ + Malonyl-[acyl-carrier protein] -> 13-methyl-3-oxo-tetra-decanoyl-ACP + acyl carrier protein + CO2 | cytosol | 2.3.1.41 | HMPREF9991_RS00160 and HMPREF9991_RS00155 | -
3OAR13M14: 13-methyl-3-oxo-tetra-decanoyl-ACPNADP+ oxidoreductase | 13-methyl-3-oxo-tetra-decanoyl-ACP + H+ + NADPH <-> 13-methyl-3-hydroxy-tetra-decanoyl-ACP + NADP+ | cytosol | 1.1.1.100 | HMPREF9991_RS06485 or HMPREF9991_RS09085 | -
3HAD13M14: 13-methyl-3-hydroxy-tetra-decanoyl-ACP hydro-lyase | 13-methyl-3-hydroxy-tetra-decanoyl-ACP -> 13-methyl-trans-tetra-dec-2-enoyl-ACP + H2O | cytosol | 4.2.1.59 | - | -
EAR13M14x: 13-methyl-trans-tetra-dec-2-enoyl-ACPNAD+ oxidoreductase (A-specific) | 13-methyl-trans-tetra-dec-2-enoyl-ACP + H+ + NADH -> 13-methyl-tetra-decanoyl-ACP + NAD+ | cytosol | 1.3.1.9 | HMPREF9991_RS08430 or HMPREF9991_RS00230 | -
3OAS13M14: 13-methyl-tetra-decanoyl-ACPmalonyl-[acyl-carrier-protein] C-acyltransferase (decarboxylating) | 13-methyl-tetra-decanoyl-ACP + H+ + Malonyl-[acyl-carrier protein] -> 15-methyl-3-oxo-hexa-decanoyl-ACP + acyl carrier protein + CO2 | cytosol | 2.3.1.41 | HMPREF9991_RS00160 and HMPREF9991_RS00155 | -
3OAR15M16: 15-methyl-3-oxo-hexa-decanoyl-ACPNADP+ oxidoreductase | 15-methyl-3-oxo-hexa-decanoyl-ACP + H+ + NADPH <-> 15-methyl-3-hydroxy-hexa-decanoyl-ACP + NADP+ | cytosol | 1.1.1.100 | HMPREF9991_RS06485 or HMPREF9991_RS09085 | -
3HAD15M16: 15-methyl-3-hydroxy-hexa-decanoyl-ACP hydro-lyase | 15-methyl-3-hydroxy-hexa-decanoyl-ACP -> 15-methyl-trans-hexa-dec-2-enoyl-ACP + H2O | cytosol | 4.2.1.59 | - | -
EAR15M16x: 15-methyl-trans-hexa-dec-2-enoyl-ACPNAD+ oxidoreductase (A-specific) | 15-methyl-trans-hexa-dec-2-enoyl-ACP + H+ + NADH -> 15-methyl-hexa-decanoyl-ACP + NAD+ | cytosol | 1.3.1.9 | HMPREF9991_RS00230 or HMPREF9991_RS08430 | -
3OAS4M3O6: 4-methyl-3-oxo-hexanoyl-ACPmalonyl-[acyl-carrier-protein] C-acyltransferase (decarboxylating) | 2-methylbutanoyl-ACP,2-methylbutyryl-ACP + H+ + Malonyl-[acyl-carrier protein] -> 4-methyl-3-oxo-hexanoyl-ACP + acyl carrier protein + CO2 | cytosol | 2.3.1.41 | HMPREF9991_RS00155 and HMPREF9991_RS00160 | -
3OAR4M6: 4-methyl-3-oxo-hexanoyl-ACPNADP+ oxidoreductase | 4-methyl-3-oxo-hexanoyl-ACP + H+ + NADPH <-> 4-methyl-3-hydroxy-hexanoyl-ACP + NADP+ | cytosol | 1.1.1.100 | HMPREF9991_RS06485 or HMPREF9991_RS09085 | -
3HAD4M6: 4-methyl-3-hydroxy-hexanoyl-ACP hydro-lyase | 4-methyl-3-hydroxy-hexanoyl-ACP -> 4-methyl-trans-hex-2-enoyl-ACP + H2O | cytosol | 4.2.1.59 | - | -
EAR4M6x: 4-methyl-trans-hex-2-enoyl-ACPNAD+ oxidoreductase (A-specific) | 4-methyl-trans-hex-2-enoyl-ACP + H+ + NADH -> 4-methyl-hexanoyl-ACP + NAD+ | cytosol | 1.3.1.9 | HMPREF9991_RS08430 or HMPREF9991_RS00230 | -
3OAS4M6: 4-methyl-hexanoyl-ACPmalonyl-[acyl-carrier-protein] C-acyltransferase (decarboxylating) | 4-methyl-hexanoyl-ACP + H+ + Malonyl-[acyl-carrier protein] -> 6-methyl-3-oxo-octanoyl-ACP + acyl carrier protein + CO2 | cytosol | 2.3.1.41 | HMPREF9991_RS00160 and HMPREF9991_RS00155 | -
3OAR6M8: 6-methyl-3-oxo-octanoyl-ACPNADP+ oxidoreductase | 6-methyl-3-oxo-octanoyl-ACP + H+ + NADPH <-> 6-methyl-3-hydroxy-octanoyl-ACP + NADP+ | cytosol | 1.1.1.100 | HMPREF9991_RS09085 or HMPREF9991_RS06485 | -
3HAD6M8: 6-methyl-3-hydroxy-octanoyl-ACP hydro-lyase | 6-methyl-3-hydroxy-octanoyl-ACP -> 6-methyl-trans-oct-2-enoyl-ACP + H2O | cytosol | 4.2.1.59 | - | -
EAR6M8x: 6-methyl-trans-oct-2-enoyl-ACPNAD+ oxidoreductase (A-specific) | 6-methyl-trans-oct-2-enoyl-ACP + H+ + NADH -> 6-methyl-octanoyl-ACP + NAD+ | cytosol | 1.3.1.9 | HMPREF9991_RS08430 or HMPREF9991_RS00230 | -
3OAS6M8: 6-methyl-octanoyl-ACPmalonyl-[acyl-carrier-protein] C-acyltransferase (decarboxylating) | 6-methyl-octanoyl-ACP + H+ + Malonyl-[acyl-carrier protein] -> 8-methyl-3-oxo-decanoyl-ACP + acyl carrier protein + CO2 | cytosol | 2.3.1.41 | HMPREF9991_RS00155 and HMPREF9991_RS00160 | -
3OAR8M10: 8-methyl-3-oxo-decanoyl-ACPNADP+ oxidoreductase | 8-methyl-3-oxo-decanoyl-ACP + H+ + NADPH <-> 8-methyl-3-hydroxy-decanoyl-ACP + NADP+ | cytosol | 1.1.1.100 | HMPREF9991_RS06485 or HMPREF9991_RS09085 | -
3HAD8M10: 8-methyl-3-hydroxy-decanoyl-ACP hydro-lyase | 8-methyl-3-hydroxy-decanoyl-ACP -> 8-methyl-trans-dec-2-enoyl-ACP + H2O | cytosol | 4.2.1.59 | - | -
EAR8M10x: 8-methyl-trans-dec-2-enoyl-ACPNAD+ oxidoreductase (A-specific) | 8-methyl-trans-dec-2-enoyl-ACP + H+ + NADH -> 8-methyl-decanoyl-ACP + NAD+ | cytosol | 1.3.1.9 | HMPREF9991_RS08430 or HMPREF9991_RS00230 | -
3OAS8M10: 8-methyl-decanoyl-ACPmalonyl-[acyl-carrier-protein] C-acyltransferase (decarboxylating) | 8-methyl-decanoyl-ACP + H+ + Malonyl-[acyl-carrier protein] -> 10-methyl-3-oxo-dodecanoyl-ACP + acyl carrier protein + CO2 | cytosol | 2.3.1.41 | HMPREF9991_RS00160 and HMPREF9991_RS00155 | -
3OAR10M12: 10-methyl-3-oxo-dodecanoyl-ACPNADP+ oxidoreductase | 10-methyl-3-oxo-dodecanoyl-ACP + H+ + NADPH <-> 10-methyl-3-hydroxy-dodecanoyl-ACP + NADP+ | cytosol | 1.1.1.100 | HMPREF9991_RS06485 or HMPREF9991_RS09085 | -
3HAD10M12: 10-methyl-3-hydroxy-dodecanoyl-ACP hydro-lyase | 10-methyl-3-hydroxy-dodecanoyl-ACP -> 10-methyl-trans-dodec-2-enoyl-ACP + H2O | cytosol | 4.2.1.59 | - | -
EAR10M12x: 10-methyl-trans-dodec-2-enoyl-ACPNAD+ oxidoreductase (A-specific) | 10-methyl-trans-dodec-2-enoyl-ACP + H+ + NADH -> 10-methyl-dodecanoyl-ACP + NAD+ | cytosol | 1.3.1.9 | HMPREF9991_RS00230 or HMPREF9991_RS08430 | -
3OAS10M12: 10-methyl-dodecanoyl-ACPmalonyl-[acyl-carrier-protein] C-acyltransferase (decarboxylating) | 10-methyl-dodecanoyl-ACP + H+ + Malonyl-[acyl-carrier protein] -> 12-methyl-3-oxo-tetra-decanoyl-ACP + acyl carrier protein + CO2 | cytosol | 2.3.1.41 | HMPREF9991_RS00155 and HMPREF9991_RS00160 | -
3OAR12M14: 12-methyl-3-oxo-tetra-decanoyl-ACPNADP+ oxidoreductase | 12-methyl-3-oxo-tetra-decanoyl-ACP + H+ + NADPH <-> 12-methyl-3-hydroxy-tetra-decanoyl-ACP + NADP+ | cytosol | 1.1.1.100 | HMPREF9991_RS06485 or HMPREF9991_RS09085 | -
3HAD12M14: 12-methyl-3-hydroxy-tetra-decanoyl-ACP hydro-lyase | 12-methyl-3-hydroxy-tetra-decanoyl-ACP -> 12-methyl-trans-tetra-dec-2-enoyl-ACP + H2O | cytosol | 4.2.1.59 | - | -
EAR12M14x: 12-methyl-trans-tetra-dec-2-enoyl-ACPNAD+ oxidoreductase (A-specific) | 12-methyl-trans-tetra-dec-2-enoyl-ACP + H+ + NADH -> 12-methyl-tetra-decanoyl-ACP + NAD+ | cytosol | 1.3.1.9 | HMPREF9991_RS08430 or HMPREF9991_RS00230 | -
3OAS12M14: 12-methyl-tetra-decanoyl-ACPmalonyl-[acyl-carrier-protein] C-acyltransferase (decarboxylating) | 12-methyl-tetra-decanoyl-ACP + H+ + Malonyl-[acyl-carrier protein] -> 14-methyl-3-oxo-hexa-decanoyl-ACP + acyl carrier protein + CO2 | cytosol | 2.3.1.41 | HMPREF9991_RS00155 and HMPREF9991_RS00160 | -
3OAR14M16: 14-methyl-3-oxo-hexa-decanoyl-ACPNADP+ oxidoreductase | 14-methyl-3-oxo-hexa-decanoyl-ACP + H+ + NADPH <-> 14-methyl-3-hydroxy-hexa-decanoyl-ACP + NADP+ | cytosol | 1.1.1.100 | HMPREF9991_RS09085 or HMPREF9991_RS06485 | -
3HAD14M16: 14-methyl-3-hydroxy-hexa-decanoyl-ACP hydro-lyase | 14-methyl-3-hydroxy-hexa-decanoyl-ACP -> 14-methyl-trans-hexa-dec-2-enoyl-ACP + H2O | cytosol | 4.2.1.59 | - | -
EAR14M16x: 14-methyl-trans-hexa-dec-2-enoyl-ACPNAD+ oxidoreductase (A-specific) | 14-methyl-trans-hexa-dec-2-enoyl-ACP + H+ + NADH -> 14-methyl-hexa-decanoyl-ACP + NAD+ | cytosol | 1.3.1.9 | HMPREF9991_RS08430 or HMPREF9991_RS00230 | -
EAR10M11x: 10-methyl-trans-undec-2-enoyl-ACPNAD+ oxidoreductase (A-specific) | 10-methyl-trans-undec-2-enoyl-ACP + H+ + NADH -> 10-methyl-undecanoyl-ACP + NAD+ | cytosol | 1.3.1.9 | HMPREF9991_RS08430 or HMPREF9991_RS00230 | -
3OAS10M11: 10-methyl-undecanoyl-ACPmalonyl-[acyl-carrier-protein] C-acyltransferase (decarboxylating) | 10-methyl-undecanoyl-ACP + H+ + Malonyl-[acyl-carrier protein] -> 12-methyl-3-oxo-tridecanoyl-ACP + acyl carrier protein + CO2 | cytosol | 2.3.1.41 | HMPREF9991_RS00155 and HMPREF9991_RS00160 | -
3OAR12M13: 12-methyl-3-oxo-tridecanoyl-ACPNADP+ oxidoreductase | 12-methyl-3-oxo-tridecanoyl-ACP + H+ + NADPH <-> 12-methyl-3-hydroxy-tridecanoyl-ACP + NADP+ | cytosol | 1.1.1.100 | HMPREF9991_RS06485 or HMPREF9991_RS09085 | -
EAR12M13x: 12-methyl-trans-tridec-2-enoyl-ACPNAD+ oxidoreductase (A-specific) | 12-methyl-trans-tridec-2-enoyl-ACP + H+ + NADH -> 12-methyl-tridecanoyl-ACP + NAD+ | cytosol | 1.3.1.9 | HMPREF9991_RS08430 or HMPREF9991_RS00230 | -
3OAS12M13: 12-methyl-tridecanoyl-ACPmalonyl-[acyl-carrier-protein] C-acyltransferase (decarboxylating) | 12-methyl-tridecanoyl-ACP + H+ + Malonyl-[acyl-carrier protein] -> 14-methyl-3-oxo-pentadecanoyl-ACP + acyl carrier protein + CO2 | cytosol | 2.3.1.41 | HMPREF9991_RS00155 and HMPREF9991_RS00160 | -
3OAR14M15: 14-methyl-3-oxo-pentadecanoyl-ACPNADP+ oxidoreductase | 14-methyl-3-oxo-pentadecanoyl-ACP + H+ + NADPH <-> 14-methyl-3-hydroxy-pentadecanoyl-ACP + NADP+ | cytosol | 1.1.1.100 | HMPREF9991_RS09085 or HMPREF9991_RS06485 | -
EAR14M15x: 14-methyl-trans-pentadec-2-enoyl-ACPNAD+ oxidoreductase (A-specific) | 14-methyl-trans-pentadec-2-enoyl-ACP + H+ + NADH -> 14-methyl-pentadecanoyl-ACP + NAD+ | cytosol | 1.3.1.9 | HMPREF9991_RS08430 or HMPREF9991_RS00230 | -
EAR4M5x: 4-methyl-trans-pent-2-enoyl-ACPNAD+ oxidoreductase (A-specific) | 4-methyl-trans-pent-2-enoyl-ACP + H+ + NADH -> 4-methyl-pentanoyl-ACP + NAD+ | cytosol | 1.3.1.9 | HMPREF9991_RS00230 or HMPREF9991_RS08430 | -
3OAS4M5: 4-methyl-pentanoyl-ACPmalonyl-[acyl-carrier-protein] C-acyltransferase (decarboxylating) | 4-methyl-pentanoyl-ACP + H+ + Malonyl-[acyl-carrier protein] -> 6-methyl-3-oxo-heptanoyl-ACP + acyl carrier protein + CO2 | cytosol | 2.3.1.41 | HMPREF9991_RS00160 and HMPREF9991_RS00155 | -
3OAR6M7: 6-methyl-3-oxo-heptanoyl-ACPNADP+ oxidoreductase | 6-methyl-3-oxo-heptanoyl-ACP + H+ + NADPH <-> 6-methyl-3-hydroxy-heptanoyl-ACP + NADP+ | cytosol | 1.1.1.100 | HMPREF9991_RS09085 or HMPREF9991_RS06485 | -
EAR6M7x: 6-methyl-trans-hept-2-enoyl-ACPNAD+ oxidoreductase (A-specific) | 6-methyl-trans-hept-2-enoyl-ACP + H+ + NADH -> 6-methyl-heptanoyl-ACP + NAD+ | cytosol | 1.3.1.9 | HMPREF9991_RS00230 or HMPREF9991_RS08430 | -
3OAS6M7: 6-methyl-heptanoyl-ACPmalonyl-[acyl-carrier-protein] C-acyltransferase (decarboxylating) | 6-methyl-heptanoyl-ACP + H+ + Malonyl-[acyl-carrier protein] -> 8-methyl-3-oxo-nonanoyl-ACP + acyl carrier protein + CO2 | cytosol | 2.3.1.41 | HMPREF9991_RS00155 and HMPREF9991_RS00160 | -
3OAR8M9: 8-methyl-3-oxo-nonanoyl-ACPNADP+ oxidoreductase | 8-methyl-3-oxo-nonanoyl-ACP + H+ + NADPH <-> 8-methyl-3-hydroxy-nonanoyl-ACP + NADP+ | cytosol | 1.1.1.100 | HMPREF9991_RS06485 or HMPREF9991_RS09085 | -
EAR8M9x: 8-methyl-trans-non-2-enoyl-ACPNAD+ oxidoreductase (A-specific) | 8-methyl-trans-non-2-enoyl-ACP + H+ + NADH -> 8-methyl-nonanoyl-ACP + NAD+ | cytosol | 1.3.1.9 | HMPREF9991_RS08430 or HMPREF9991_RS00230 | -
3OAS8M9: 8-methyl-nonanoyl-ACPmalonyl-[acyl-carrier-protein] C-acyltransferase (decarboxylating) | 8-methyl-nonanoyl-ACP + H+ + Malonyl-[acyl-carrier protein] -> 10-methyl-3-oxo-undecanoyl-ACP + acyl carrier protein + CO2 | cytosol | 2.3.1.41 | HMPREF9991_RS00155 and HMPREF9991_RS00160 | -
3OAR10M11: 10-methyl-3-oxo-undecanoyl-ACPNADP+ oxidoreductase | 10-methyl-3-oxo-undecanoyl-ACP + H+ + NADPH <-> 10-methyl-3-hydroxy-undecanoyl-ACP + NADP+ | cytosol | 1.1.1.100 | HMPREF9991_RS09085 or HMPREF9991_RS06485 | -
ECOAH1R: 3-hydroxyacyl-CoA ((R)-3-hydroxybutanoyl-CoA) | (R)-3-hydroxybutanoyl-CoA(4-) <-> crotonoyl-CoA(4-) + H2O | cytosol | 4.2.1.55 | HMPREF9991_RS10290 | -
FACOAL140i: Fatty-Acid- Coenzyme A Ligase (Tetradecanoate) | ATP + CoA + tetradecanoate (n-C14:0) -> AMP + Diphosphate + Tetradecanoyl-CoA (n-C14:0CoA) | cytosol | 6.2.1.3 | HMPREF9991_RS10400 or EQW00_RS10915 [WP_002438725.1] or HMPREF9991_RS10630 | -
FACOAL160i: C160 Fatty Acid Activation | ATP + CoA + Hexadecanoate (n-C16:0) -> AMP + Palmitoyl-CoA (n-C16:0CoA) + Diphosphate | cytosol | 6.2.1.3 | EQW00_RS10915 [WP_002438725.1] or HMPREF9991_RS10400 or HMPREF9991_RS10630 | -
FACOAL161: Fatty-Acid- Coenzyme A Ligase (Hexadecenoate) | ATP + CoA + Hexadecenoate (n-C16:1) <-> AMP + Hexadecenoyl-CoA (n-C16:1CoA) + Diphosphate | cytosol | - | EQW00_RS10915 [WP_002438725.1] or HMPREF9991_RS10400 or HMPREF9991_RS10630 | -
FACOAL180i: C180 Fatty Acid Activation | ATP + CoA + octadecanoate (n-C18:0) -> AMP + Diphosphate + Stearoyl-CoA (n-C18:0CoA) | cytosol | 6.2.1.3 | HMPREF9991_RS10630 or EQW00_RS10915 [WP_002438725.1] or HMPREF9991_RS10400 | -
FACOAL181i: C181 Fatty Acid Activation | ATP + CoA + octadecenoate (n-C18:1) -> AMP + Octadecenoyl-CoA (n-C18:1CoA) + Diphosphate | cytosol | 6.2.1.3 | HMPREF9991_RS10400 or EQW00_RS10915 [WP_002438725.1] or HMPREF9991_RS10630 | -
FACOALAI15: fatty-acid--CoA ligase (ANTEISO15) | ATP + CoA + Fatty acid (Anteiso-C15:0) <-> fa4coa,Anteiso-C15:0 CoA Anteisopentadecanoyl-CoA + AMP + Diphosphate | cytosol | 6.2.1.3 | HMPREF9991_RS10630 or EQW00_RS10915 [WP_002438725.1] or HMPREF9991_RS10400 | -
FACOALAI17: fatty-acid--CoA ligase (ANTEISO17) | ATP + CoA + Fatty acid (Anteiso-C17:0) <-> fa12coa,Anteiso-C17:0 CoA Anteisoheptadecanoyl-CoA + AMP + Diphosphate | cytosol | 6.2.1.3 | EQW00_RS10915 [WP_002438725.1] or HMPREF9991_RS10630 or HMPREF9991_RS10400 | -
FACOALI14: fatty-acid--CoA ligase (ISO14) | ATP + CoA + Fatty acid (Iso-C14:0) <-> AMP + fa1coa,Iso-C14:0 CoA Isotetradecanoyl-CoA + Diphosphate | cytosol | 6.2.1.3 | HMPREF9991_RS10630 or EQW00_RS10915 [WP_002438725.1] or HMPREF9991_RS10400 | -
FACOALI15: fatty-acid--CoA ligase (ISO15) | ATP + CoA + Fatty acid (Iso-C15:0) <-> AMP + fa3coa,Iso-C15:0 CoA Isopentadecanoyl-CoA + Diphosphate | cytosol | 6.2.1.3 | EQW00_RS10915 [WP_002438725.1] or HMPREF9991_RS10400 or HMPREF9991_RS10630 | -
FACOALI16: fatty-acid--CoA ligase (ISO16) | ATP + CoA + Fatty acid (iso-C16:0) <-> AMP + fa6coa,Iso-C16:0 CoA Isohexadecanoyl-CoA + Diphosphate | cytosol | 6.2.1.3 | HMPREF9991_RS10630 or EQW00_RS10915 [WP_002438725.1] or HMPREF9991_RS10400 | -
FACOALI17: fatty-acid--CoA ligase (ISO17) | ATP + CoA + Fatty acid (Iso-C17:0) <-> AMP + fa11coa, Iso-C17:0 CoA Isoheptadecanoyl-CoA + Diphosphate | cytosol | 6.2.1.3 | HMPREF9991_RS10400 or EQW00_RS10915 [WP_002438725.1] or HMPREF9991_RS10630 | -
HACD1: 3-hydroxyacyl-CoA dehydrogenase (acetoacetyl-CoA) | Acetoacetyl-CoA + H+ + NADH <-> (S)-3-hydroxybutanoyl-CoA(4-) + NAD+ | cytosol | 1.1.1.35 | ((WP_002495610.1 or HMPREF9991_RS00710 or HMPREF9991_RS10285) and unknown gene) or (HMPREF9991_RS10285 or HMPREF9991_RS00710 or WP_002495610.1) | -
HACD2: 3-hydroxyacyl-CoA dehydrogenase (3-oxohexanoyl-CoA) | 3-Oxohexanoyl-CoA + H+ + NADH <-> (S)-3-Hydroxyhexanoyl-CoA + NAD+ | cytosol | 1.1.1.35 | (unknown gene and (WP_002495610.1 or HMPREF9991_RS00710 or HMPREF9991_RS10285)) or (HMPREF9991_RS00710 or WP_002495610.1 or HMPREF9991_RS10285) | -
HACD3: 3-hydroxyacyl-CoA dehydrogenase (3-oxooctanoyl-CoA) | 3-Oxooctanoyl-CoA + H+ + NADH <-> (S)-3-Hydroxyoctanoyl-CoA + NAD+ | cytosol | 1.1.1.35 | ((WP_002495610.1 or HMPREF9991_RS00710 or HMPREF9991_RS10285) and unknown gene) or (HMPREF9991_RS10285 or WP_002495610.1 or HMPREF9991_RS00710) | -
HACD4: 3-hydroxyacyl-CoA dehydrogenase (3-oxodecanoyl-CoA) | 3-Oxodecanoyl-CoA + H+ + NADH <-> (S)-3-Hydroxydecanoyl-CoA + NAD+ | cytosol | 1.1.1.35 | ((HMPREF9991_RS10285 or HMPREF9991_RS00710 or WP_002495610.1) and unknown gene) or (HMPREF9991_RS10285 or HMPREF9991_RS00710 or WP_002495610.1) | -
HACD5: 3-hydroxyacyl-CoA dehydrogenase (3-oxododecanoyl-CoA) | 3-Oxododecanoyl-CoA + H+ + NADH <-> (S)-3-Hydroxydodecanoyl-CoA + NAD+ | cytosol | 1.1.1.35 | ((HMPREF9991_RS10285 or HMPREF9991_RS00710 or WP_002495610.1) and unknown gene) or (HMPREF9991_RS00710 or WP_002495610.1 or HMPREF9991_RS10285) | -
HACD6: 3-hydroxyacyl-CoA dehydrogenase (3-oxotetradecanoyl-CoA) | 3-Oxotetradecanoyl-CoA + H+ + NADH <-> (S)-3-Hydroxytetradecanoyl-CoA + NAD+ | cytosol | 1.1.1.35 | ((HMPREF9991_RS10285 or WP_002495610.1 or HMPREF9991_RS00710) and unknown gene) or (HMPREF9991_RS10285 or HMPREF9991_RS00710 or WP_002495610.1) | -
HACD7: 3-hydroxyacyl-CoA dehydrogenase (3-oxohexadecanoyl-CoA) | 3-oxopalmitoyl-CoA(4-) + H+ + NADH <-> (S)-3-Hydroxyhexadecanoyl-CoA + NAD+ | cytosol | 1.1.1.35 | (unknown gene and (HMPREF9991_RS10285 or WP_002495610.1 or HMPREF9991_RS00710)) or (HMPREF9991_RS00710 or WP_002495610.1 or HMPREF9991_RS10285) | -
HACD9: 3-hydroxyacyl-CoA dehydrogenase (2-Methylacetoacetyl-CoA) | (2S,3S)-3-hydroxy-2-methylbutanoyl-CoA(4-) + NAD+ <-> 2-methylacetoacetyl-CoA(4-) + H+ + NADH | cytosol | 1.1.1.35 | ((HMPREF9991_RS00710 or WP_002495610.1 or HMPREF9991_RS10285) and unknown gene) or (HMPREF9991_RS10285 or HMPREF9991_RS00710 or WP_002495610.1) | -
HADPCOADH3: 3-hydroxyadipyl-CoA dehydrogenase (NADH) | (3S)-3-Hydroxyadipyl-CoA + NAD+ -> H+ + NADH + 3-Oxoadipyl-CoA | cytosol | 1.1.1.35 | ((WP_002495610.1 or HMPREF9991_RS00710 or HMPREF9991_RS10285) and unknown gene) or (WP_002495610.1 or HMPREF9991_RS00710 or HMPREF9991_RS10285) | -
KAS14: beta-ketoacyl-ACP synthase | Acetyl-ACP + H+ + Malonyl-[acyl-carrier protein] -> acyl carrier protein + Acetoacetyl-ACP + CO2 | cytosol | 2.3.1.41 | HMPREF9991_RS00160 and HMPREF9991_RS00155 | -
3OAR40: 3-oxoacyl-[acyl-carrier-protein] reductase (n-C4:0) | Acetoacetyl-ACP + H+ + NADPH <-> (3R)-3-Hydroxyacyl-[acyl-carrier protein] + NADP+ | cytosol | 1.1.1.100 | HMPREF9991_RS09085 or HMPREF9991_RS06485 | -
3HAD40: 3-hydroxyacyl-[acyl-carrier-protein] dehydratase (n-C4:0) | (3R)-3-Hydroxyacyl-[acyl-carrier protein] -> But-2-enoyl-[acyl-carrier protein] + H2O | cytosol | 4.2.1.59 | - | -
EAR40x: enoyl-[acyl-carrier-protein] reductase (NADH) (n-C4:0) | But-2-enoyl-[acyl-carrier protein] + H+ + NADH -> Butyryl-ACP (n-C4:0ACP) + NAD+ | cytosol | 1.3.1.9 | HMPREF9991_RS08430 or HMPREF9991_RS00230 | -
3OAS60: 3-oxoacyl-[acyl-carrier-protein] synthase (n-C6:0) | Butyryl-ACP (n-C4:0ACP) + H+ + Malonyl-[acyl-carrier protein] -> 3-Oxohexanoyl-[acyl-carrier protein] + acyl carrier protein + CO2 | cytosol | 2.3.1.41 | HMPREF9991_RS00155 and HMPREF9991_RS00160 | -
3OAR60: 3-oxoacyl-[acyl-carrier-protein] reductase (n-C6:0) | 3-Oxohexanoyl-[acyl-carrier protein] + H+ + NADPH <-> (R)-3-Hydroxyhexanoyl-[acyl-carrier protein] + NADP+ | cytosol | 1.1.1.100 | HMPREF9991_RS06485 or HMPREF9991_RS09085 | -
3HAD60: 3-hydroxyacyl-[acyl-carrier-protein] dehydratase (n-C6:0) | (R)-3-Hydroxyhexanoyl-[acyl-carrier protein] -> H2O + trans-Hex-2-enoyl-[acyl-carrier protein] | cytosol | 4.2.1.59 | - | -
EAR60x: enoyl-[acyl-carrier-protein] reductase (NADH) (n-C6:0) | H+ + NADH + trans-Hex-2-enoyl-[acyl-carrier protein] -> Hexanoyl-ACP (n-C6:0ACP) + NAD+ | cytosol | 1.3.1.9 | HMPREF9991_RS08430 or HMPREF9991_RS00230 | -
3OAS80: 3-oxoacyl-[acyl-carrier-protein] synthase (n-C8:0) | H+ + Hexanoyl-ACP (n-C6:0ACP) + Malonyl-[acyl-carrier protein] -> 3-Oxooctanoyl-[acyl-carrier protein] + acyl carrier protein + CO2 | cytosol | 2.3.1.41 | HMPREF9991_RS00160 and HMPREF9991_RS00155 | -
3OAR80: 3-oxoacyl-[acyl-carrier-protein] reductase (n-C8:0) | 3-Oxooctanoyl-[acyl-carrier protein] + H+ + NADPH <-> (R)-3-Hydroxyoctanoyl-[acyl-carrier protein] + NADP+ | cytosol | 1.1.1.100 | HMPREF9991_RS09085 or HMPREF9991_RS06485 | -
3HAD80: 3-hydroxyacyl-[acyl-carrier-protein] dehydratase (n-C8:0) | (R)-3-Hydroxyoctanoyl-[acyl-carrier protein] -> H2O + trans-Oct-2-enoyl-[acyl-carrier protein] | cytosol | 4.2.1.59 | - | -
EAR80x: enoyl-[acyl-carrier-protein] reductase (NADH) (n-C8:0) | H+ + NADH + trans-Oct-2-enoyl-[acyl-carrier protein] -> NAD+ + Octanoyl-ACP (n-C8:0ACP) | cytosol | 1.3.1.9 | HMPREF9991_RS08430 or HMPREF9991_RS00230 | -
3OAS100: 3-oxoacyl-[acyl-carrier-protein] synthase (n-C10:0) | H+ + Malonyl-[acyl-carrier protein] + Octanoyl-ACP (n-C8:0ACP) -> 3-Oxodecanoyl-[acyl-carrier protein] + acyl carrier protein + CO2 | cytosol | 2.3.1.41 | HMPREF9991_RS00155 and HMPREF9991_RS00160 | -
3OAR100: 3-oxoacyl-[acyl-carrier-protein] reductase (n-C10:0) | 3-Oxodecanoyl-[acyl-carrier protein] + H+ + NADPH <-> (R)-3-Hydroxydecanoyl-[acyl-carrier protein] + NADP+ | cytosol | 1.1.1.100 | HMPREF9991_RS09085 or HMPREF9991_RS06485 | -
3HAD100: 3-hydroxyacyl-[acyl-carrier-protein] dehydratase (n-C10:0) | (R)-3-Hydroxydecanoyl-[acyl-carrier protein] -> H2O + trans-Dec-2-enoyl-[acyl-carrier protein] | cytosol | 4.2.1.59 | - | -
EAR100x: enoyl-[acyl-carrier-protein] reductase (NADH) (n-C10:0) | H+ + NADH + trans-Dec-2-enoyl-[acyl-carrier protein] -> Decanoyl-ACP (n-C10:0ACP) + NAD+ | cytosol | 1.3.1.9 | HMPREF9991_RS08430 or HMPREF9991_RS00230 | -
3OAS120: 3-oxoacyl-[acyl-carrier-protein] synthase (n-C12:0) | Decanoyl-ACP (n-C10:0ACP) + H+ + Malonyl-[acyl-carrier protein] -> 3-Oxododecanoyl-[acyl-carrier protein] + acyl carrier protein + CO2 | cytosol | 2.3.1.41 | HMPREF9991_RS00160 and HMPREF9991_RS00155 | -
3OAR120: 3-oxoacyl-[acyl-carrier-protein] reductase (n-C12:0) | 3-Oxododecanoyl-[acyl-carrier protein] + H+ + NADPH <-> (R)-3-Hydroxydodecanoyl-[acyl-carrier protein] + NADP+ | cytosol | 1.1.1.100 | HMPREF9991_RS06485 or HMPREF9991_RS09085 | -
3HAD120: 3-hydroxyacyl-[acyl-carrier-protein] dehydratase (n-C12:0) | (R)-3-Hydroxydodecanoyl-[acyl-carrier protein] -> H2O + trans-Dodec-2-enoyl-[acyl-carrier protein] | cytosol | 4.2.1.59 | - | -
EAR120x: enoyl-[acyl-carrier-protein] reductase (NADH) (n-C12:0) | H+ + NADH + trans-Dodec-2-enoyl-[acyl-carrier protein] -> Dodecanoyl-ACP (n-C12:0ACP) + NAD+ | cytosol | 1.3.1.9 | HMPREF9991_RS00230 or HMPREF9991_RS08430 | -
3OAS140: 3-oxoacyl-[acyl-carrier-protein] synthase (n-C14:0) | Dodecanoyl-ACP (n-C12:0ACP) + H+ + Malonyl-[acyl-carrier protein] -> 3-Oxotetradecanoyl-[acyl-carrier protein] + acyl carrier protein + CO2 | cytosol | 2.3.1.41 | HMPREF9991_RS00160 and HMPREF9991_RS00155 | -
3OAR140: 3-oxoacyl-[acyl-carrier-protein] reductase (n-C14:0) | 3-Oxotetradecanoyl-[acyl-carrier protein] + H+ + NADPH <-> (R)-3-Hydroxytetradecanoyl-[acyl-carrier protein] + NADP+ | cytosol | 1.1.1.100 | HMPREF9991_RS06485 or HMPREF9991_RS09085 | -
3HAD140: 3-hydroxyacyl-[acyl-carrier-protein] dehydratase (n-C14:0) | (R)-3-Hydroxytetradecanoyl-[acyl-carrier protein] -> H2O + trans-Tetradec-2-enoyl-[acyl-carrier protein] | cytosol | 4.2.1.59 | - | -
EAR140x: enoyl-[acyl-carrier-protein] reductase (NADH) (n-C14:0) | H+ + NADH + trans-Tetradec-2-enoyl-[acyl-carrier protein] -> Myristoyl-ACP (n-C14:0ACP) + NAD+ | cytosol | 1.3.1.9 | HMPREF9991_RS00230 or HMPREF9991_RS08430 | -
3OAS160: 3-oxoacyl-[acyl-carrier-protein] synthase (n-C16:0) | H+ + Malonyl-[acyl-carrier protein] + Myristoyl-ACP (n-C14:0ACP) -> 3-Oxohexadecanoyl-[acyl-carrier protein] + acyl carrier protein + CO2 | cytosol | 2.3.1.41 | HMPREF9991_RS00160 and HMPREF9991_RS00155 | -
3OAR160: 3-oxoacyl-[acyl-carrier-protein] reductase (n-C16:0) | 3-Oxohexadecanoyl-[acyl-carrier protein] + H+ + NADPH <-> R-3-hydroxypalmitoyl-[acyl-carrier protein] + NADP+ | cytosol | 1.1.1.100 | HMPREF9991_RS06485 or HMPREF9991_RS09085 | -
3HAD160: 3-hydroxyacyl-[acyl-carrier-protein] dehydratase (n-C16:0) | R-3-hydroxypalmitoyl-[acyl-carrier protein] -> H2O + trans-Hexadec-2-enoyl-[acyl-carrier protein] | cytosol | 4.2.1.59 | - | -
EAR160x: enoyl-[acyl-carrier-protein] reductase (NADH) (n-C16:0) | H+ + NADH + trans-Hexadec-2-enoyl-[acyl-carrier protein] -> NAD+ + Palmitoyl-ACP (n-C16:0ACP) | cytosol | 1.3.1.9 | HMPREF9991_RS00230 or HMPREF9991_RS08430 | -
3OAS180: 3-oxoacyl-[acyl-carrier-protein] synthase (n-C18:0) | H+ + Malonyl-[acyl-carrier protein] + Palmitoyl-ACP (n-C16:0ACP) -> 3-Oxooctadecanoyl-[acyl-carrier protein] + acyl carrier protein + CO2 | cytosol | 2.3.1.41 | HMPREF9991_RS00160 and HMPREF9991_RS00155 | -
3OAR180: 3-oxoacyl-[acyl-carrier-protein] reductase (n-C18:0) | 3-Oxooctadecanoyl-[acyl-carrier protein] + H+ + NADPH <-> (R)-3-Hydroxyoctadecanoyl-[acyl-carrier protein] + NADP+ | cytosol | 1.1.1.100 | HMPREF9991_RS06485 or HMPREF9991_RS09085 | -
3HAD180: 3-hydroxyacyl-[acyl-carrier-protein] dehydratase (n-C18:0) | (R)-3-Hydroxyoctadecanoyl-[acyl-carrier protein] -> H2O + trans-octadec-2-enoyl-[acyl-carrier protein] | cytosol | 4.2.1.59 | - | -
EAR180x: enoyl-[acyl-carrier-protein] reductase (NADH) (n-C18:0) | H+ + NADH + trans-octadec-2-enoyl-[acyl-carrier protein] -> NAD+ + Octadecanoyl-ACP (n-C18:0ACP) | cytosol | 1.3.1.9 | HMPREF9991_RS00230 or HMPREF9991_RS08430 | -
RE0577C: Palmitoyl Coenzyme A Hydrolase | arachidyl coenzyme A + H2O <-> arachidate + CoA + H+ | cytosol | - | WP_001831194.1 | -